SRR9206144.asm1 (Gibbons-Lab/2021_microbiome_course_data): Glycine and Serine Metabolism
Organism: an organism or community that the file does not name
15 reactions and 21 genes.
The model file names no subsystems; reactions are grouped by the subsystem or pathway that their identifiers have in BiGG, VMH, KEGG or MetaCyc, so a group may be only a fragment of its pathway.

reaction | equation | compartment | EC | gene rule | PMID
AHGDx: (S)-alpha-hydroxyglutarate dehydrogenase | (S)-2-Hydroxyglutarate + NAD+ <=> 2-Oxoglutarate + H+ + NADH | cytosol | 1.1.1.272, 1.1.1.399 | k141_150_22 | -
DSERDHr: D-serine dehydrogenase | NADP+ + D-Serine <=> 2-Aminomalonate semialdehyde + H+ + NADPH | cytosol | - | k141_0_9 | -
LSERDHr: L-serine dehydrogenase | NADP+ + L-Serine <=> 2-Aminomalonate semialdehyde + H+ + NADPH | cytosol | 1.1.1.276 | k141_0_9 | -
GLYCK2: Glycerate kinase | ATP + (R)-Glycerate => D-Glycerate 2-phosphate + ADP + H+ | cytosol | 2.7.1.165, 2.7.1.31 | k141_110_57 | -
HSDxi: Homoserine dehydrogenase  NADH   irreversible | L-Aspartate 4-semialdehyde + H+ + NADH => L-Homoserine + NAD+ | cytosol | 1.1.1.3 | k141_118_42 | -
PGCD: Phosphoglycerate dehydrogenase | 3-Phospho-D-glycerate + NAD+ => 3-Phosphohydroxypyruvate + H+ + NADH | cytosol | 1.1.1.95 | k141_123_105 or k141_150_22 or k141_151_70 or k141_65_30 or (k141_150_22 and k141_151_70) | -
PSERT: Phosphoserine transaminase | 3-Phosphohydroxypyruvate + L-Glutamate => 2-Oxoglutarate + O-Phospho-L-serine | cytosol | 2.6.1.52 | k141_123_106 or k141_60_44 | -
PSP_L: Phosphoserine phosphatase (L-serine) | H2O + O-Phospho-L-serine => Phosphate + L-Serine | cytosol | 3.1.3.3 | k141_122_44 or (k141_122_44 and k141_41_30) | -
GHMT2r: Glycine hydroxymethyltransferase, reversible | L-Serine + 5,6,7,8-Tetrahydrofolate <=> Glycine + H2O + 5,10-Methylenetetrahydrofolate | cytosol | 2.1.2.1 | k141_130_58 | -
GLYAT: Glycine C-acetyltransferase | Acetyl-CoA + Glycine <=> L-2-Amino-3-oxobutanoate + CoA | cytosol | 2.3.1.29, 2.3.1.37 | k141_67_15 | -
SERD_L: L-serine deaminase | L-Serine => Ammonium + Pyruvate | cytosol | 4.3.1.15, 4.3.1.17, 4.3.1.19 | k141_20_4 or k141_77_19 | -
PSP_Lpp: Phospho-L-serine phosphatase (periplasmic) | H2O + O-Phospho-L-serine => Phosphate + L-Serine | periplasm | 3.1.3.3 | k141_63_12 | -
SARCOX: Sarcosine oxidase | H2O + O2 + Sarcosine => Formaldehyde + Glycine + Hydrogen peroxide | cytosol | 1.5.3.1 | k141_54_43 | -
SERD_D: D-serine deaminase | D-Serine => Ammonium + Pyruvate | cytosol | 4.3.1.18 | k141_77_19 | -
THRD: L-threonine dehydrogenase | NAD+ + L-Threonine => L-2-Amino-3-oxobutanoate + H+ + NADH | cytosol | 1.1.1.103 | k141_100_28 or k141_54_47 or k141_67_14 or k141_91_66 | -